One subsystem of AGORA2 Enterococcus faecium UAA944, a genome-scale metabolic model of Enterococcus faecium UAA944, version 2.01: 4 reactions and 5 genes.

reaction | equation | compartment | EC | gene rule | PMID
Erythrose 4-phosphate dehydrogenase | D-Erythrose 4-phosphate + H2O + NAD+ ⇌ 4-Phospho-D-erythronate + 2 H+ + NADH | cytosol | 1.2.1.72 | 1157465.3.1662.peg or 1157465.3.2338.peg | -
Erythronate 4-phosphate (4per) dehydrogenase | 4-Phospho-D-erythronate + NAD+ ⇌ H+ + NADH + 2-Oxo-3-hydroxy-4-phosphobutanoate | cytosol | 1.1.1.290 | 1157465.3.820_4.peg or 1157465.3.969_4.peg | -
Pyridoxine biosynthesis glutamine amidotransferase | Glyceraldehyde 3-phosphate + L-glutamine + D-ribulose 5-phosphate(2-) → L-glutamate + 3 H2O + H+ + phosphate + Pyridoxal 5-phosphate | cytosol | 2.4.2.- | - | -
Pyridoxal Kinase | ATP + Pyridoxal → ADP + H+ + Pyridoxal 5-phosphate | cytosol | 2.7.1.35 | 1157465.3.2230_12.peg | -

Subsystem: Vitamin B6 metabolism